Aminosugar metabolism in Blautia hydrogenotrophica DSM 10507
Subsystem of Blautia hydrogenotrophica DSM 10507 (cgj-tang/MAMBO_MCMC_run), a genome-scale metabolic model of Blautia hydrogenotrophica DSM 10507. It holds 4 reactions and 5 genes.
The model file names no subsystems; reactions are grouped by the subsystem or pathway that their identifiers have in BiGG, VMH, KEGG or MetaCyc, so a group may be only a fragment of its pathway.

1. N-acetylglucosamine 2-epimerase, EC 5.1.3.8
   N-acetyl-D-glucosamine <-> N-acetyl-D-mannosamine  (cytosol)
   Genes: 0000000.0.peg.194 [g28]

2. UDP-N-acetyl-D-glucosamine 2-epimerase (Hydrolysis), EC 5.1.3.14
   H2O + UDP-N-acetyl-alpha-D-glucosamine(2-) <-> N-acetyl-D-mannosamine + H+ + UDP  (cytosol)
   Genes: 0000000.0.peg.66 [g738]

3. beta-1,4-N-acetylmannosaminyltransferase, EC 2.4.1.187
   UDP-N-acetyl-D-mannosamine + Undecaprenyl diphospho N-acetyl-glucosamine <-> N-Acetyl-beta-D-mannosaminyl-1,4-N-acetyl-D- glucosaminyldiphosphoundecaprenol + H+ + UDP  (cytosol)
   Genes: 0000000.0.peg.63 [g737]

4. UDP-N-acetylglucosamine 1-carboxyvinyltransferase (EC 2.5.1.7)
   Phosphoenolpyruvate + UDP-N-acetyl-alpha-D-glucosamine(2-) <-> phosphate + UDP-N-acetyl-3-O-(1-carboxyvinyl)-D-glucosamine  (cytosol)
   Genes: 0000000.0.peg.2747 [g740] or 0000000.0.peg.3168 [g741]